411485.10 (emmamglass/ProbioticsAndWomensHealth): Pantothenate and CoA biosynthesis
Organism: Faecalibacterium prausnitzii M21/2
13 reactions and 15 genes.
The model file names no subsystems; reactions are grouped by the subsystem or pathway that their identifiers have in BiGG, VMH, KEGG or MetaCyc, so a group may be only a fragment of its pathway.
The model names genes by KEGG entries, such as sdz:Asd1617_00381. These are probably homologs, not this organism's own genes.

- Pantoate + NADP <=> 2-Dehydropantoate + NADPH + H+ in the cytosol. (R)-Pantoate:NADP+ 2-oxidoreductase (EC 1.1.1.169), encoded by sdz:Asd1617_00381 or fpra:CG447_02900.
- Pantetheine + ATP <=> Phosphopantetheine + ADP + H+ in the cytosol. ATP:pantothenate 4'-phosphotransferase (EC 2.7.1.33, 2.7.1.34), encoded by fpa:FPR_08490 or fpa:FPR_13620.
- H2O + Dephospho-CoA <=> Phosphopantetheine + AMP + 2 H+ in the cytosol. Dephospho-CoA nucleotidohydrolase (EC 3.6.1.9), encoded by fpr:FP2_10070.
- ATP + Phosphopantetheine => PPi + Dephospho-CoA in the cytosol. Pantetheine-Phosphate Adenylyltransferase (EC 2.7.7.3), encoded by fpa:FPR_29570.
- ATP + Dephospho-CoA => ADP + CoA + H+ in the cytosol. Dephospho-Coa Kinase (EC 2.7.1.24), encoded by fpa:FPR_28920.
- PAN + ATP <=> 4-phosphopantothenate + ADP + H+ in the cytosol. ATP:pantothenate 4'-phosphotransferase (EC 2.7.1.33), encoded by fpa:FPR_08490 or fpa:FPR_13620.
- 4-phosphopantothenate + CTP + L-Cysteine => PPi + CMP + 2 H+ + (R)-4'-Phosphopantothenoyl-L-cysteine in the cytosol. (R)-4'-Phosphopantothenate:L-Cysteine Ligase (EC 6.3.2.5), encoded by fpa:FPR_13630 or mpl:Mpal_1884.
- N-Pantothenoylcysteine + ATP <=> (R)-4'-Phosphopantothenoyl-L-cysteine + ADP + H+ in the cytosol. ATP:pantothenate 4'-phosphotransferase (EC 2.7.1.33), encoded by fpa:FPR_08490 or fpa:FPR_13620.
- (R)-4'-Phosphopantothenoyl-L-cysteine + H+ => CO2 + Phosphopantetheine in the cytosol. N-[(R)-4'-Phosphopantothenoyl]-L-cysteine carboxy-lyase (EC 4.1.1.36), encoded by fpa:FPR_13630 or mpl:Mpal_1884.
- 2 Pyruvate + H+ => CO2 + ALCTT in the cytosol. Acetolactate Synthase (EC 2.2.1.6), encoded by fpa:FPR_15900 or fpa:FPR_15890.
- ALCTT + NADPH + H+ <=> 2,3-Dihydroxy-isovalerate + NADP in the cytosol. 2,3-Dihydroxy-3-Methylbutanoate:Nadp+ Oxidoreductase (Isomerizing) (EC 1.1.1.86), encoded by fpa:FPR_15910.
- 2,3-Dihydroxy-isovalerate => H2O + 3-Methyl-2-oxobutanoate in the cytosol. 2,3-Dihydroxy-3-methylbutanoate hydro-lyase (EC 4.2.1.9), encoded by fpa:FPR_10410 or fpa:FPR_15920.
- apo-ACP + CoA <=> Adenosine 3-5-bisphosphate + ACP in the cytosol. CoA:apo-[acyl-carrier-protein] pantetheinephosphotransferase (EC 2.7.8.-, 2.7.8.7), encoded by fpa:FPR_12020.

Genes: fpa:FPR_15910, fpr:FP2_10070, sdz:Asd1617_00381, fpra:CG447_02900, fpa:FPR_08490, fpa:FPR_13620, fpa:FPR_15900, fpa:FPR_15890, fpa:FPR_13630, mpl:Mpal_1884, fpa:FPR_10410, fpa:FPR_15920, fpa:FPR_29570, fpa:FPR_28920, fpa:FPR_12020